# Steroid degradation - Phaeobacter inhibens 2.10
KEGG pathway pgl00984
Organism: Phaeobacter inhibens 2.10 (Prokaryotes > Bacteria > Alphaproteobacteria > Phaeobacter)
Derived from the reference map by orthology, which does not show that the pathway is active here.
Class: Metabolism > Xenobiotics biodegradation and metabolism

[Reactions]
- 3-[(3aS,4S,5R,7aS)-5-Hydroxy-7a-methyl-1-oxooctahydro-1H-inden-4-yl]-3-oxopropanoyl-CoA => Acetyl-CoA + (3aS,4S,5R,7aS)-5-Hydroxy-7a-methyl-1-oxooctahydro-1H-indene-4-carboxyl-CoA. 3-[(3aS,4S,5R,7aS)-5-Hydroxy-7a-methyl-1-oxooctahydro-1H-inden-4-yl]-3-oxopropanoyl-CoA + CoA <=> (3aS,4S,5R,7aS)-5-Hydroxy-7a-methyl-1-oxooctahydro-1H-indene-4-carboxyl-CoA + Acetyl-CoA (R13479, EC 2.3.1.16). Catalysed by acetyl-CoA acyltransferase: fadA1 (PGA2_c03670).
- 9-Carboxy-6-methyl-3,7-dioxononanoyl-CoA => Acetyl-CoA + 7-Carboxy-4-methyl-5-oxoheptanoyl-CoA. 9-Carboxy-6-methyl-3,7-dioxononanoyl-CoA + CoA <=> 7-Carboxy-4-methyl-5-oxoheptanoyl-CoA + Acetyl-CoA (R13483, EC 2.3.1.16). Catalysed by acetyl-CoA acyltransferase: fadA1.
- (25R)-3-Oxocholest-4-en-26-oyl-CoA <=> (25S)-3-Oxocholest-4-en-26-oyl-CoA (R13462, EC 5.1.99.4). Catalysed by alpha-methylacyl-CoA racemase: PGA2_c27830.
- 3,24-Dioxocholest-4-en-26-oyl-CoA => Propanoyl-CoA + 3-Oxochol-4-en-24-oyl-CoA. 3,24-Dioxocholest-4-en-26-oyl-CoA + CoA <=> 3-Oxochol-4-en-24-oyl-CoA + Propanoyl-CoA (R13467, EC 2.3.1.16). Catalysed by acetyl-CoA acyltransferase: fadA1.
- 3,22-Dioxochol-4-en-24-oyl-CoA => Acetyl-CoA + 3-Oxopregnene-20-carboxyl-CoA. 3,22-Dioxochol-4-en-24-oyl-CoA + CoA <=> 3-Oxopregnene-20-carboxyl-CoA + Acetyl-CoA (R13471, EC 2.3.1.16). Catalysed by acetyl-CoA acyltransferase: fadA1.
